78344.0 (lanl/friendlyNets): genome-scale metabolic model of Bifidobacterium pullorum subsp. gallinarum
File 78344.0.xml in the GitHub repository lanl/friendlyNets.

The model has 812 reactions, 791 metabolites and 543 genes. Metabolites by compartment: cytosol 735, extracellular space 56.
The model file names no subsystems; reactions are grouped by the subsystem or pathway that their identifiers have in BiGG, VMH, KEGG or MetaCyc, so a group may be only a fragment of its pathway.

Subsystems (reactions, genes):
- Reactions with no subsystem: 188, 171
- Transport: 64, 96
- Exchange and demand reactions: 59, 0
- Purine metabolism: 53, 36
- Pyrimidine metabolism: 36, 27
- Fatty acid biosynthesis: 24, 6
- Glycine, serine and threonine metabolism: 20, 20
- Arginine and proline metabolism: 18, 12
- Phenylalanine, tyrosine and tryptophan biosynthesis: 17, 15
- Terpenoid backbone biosynthesis: 15, 7
- Cysteine and methionine metabolism: 14, 8
- Alanine, aspartate and glutamate metabolism: 14, 19
- Porphyrin and chlorophyll metabolism: 14, 1
- Lysine biosynthesis: 12, 9
- Glycolysis / Gluconeogenesis: 12, 15
- Starch and sucrose metabolism: 11, 18
- Valine, leucine and isoleucine biosynthesis: 11, 9
- Pentose phosphate pathway: 11, 11
- Galactose metabolism: 11, 13
- Ubiquinone and other terpenoid-quinone biosynthesis: 11, 3
- Histidine metabolism: 10, 11
- Nicotinate and nicotinamide metabolism: 10, 11
- Amino sugar and nucleotide sugar metabolism: 10, 7
- Peptidoglycan biosynthesis: 8, 7
- Pantothenate and CoA biosynthesis: 8, 7
- Pentose and glucuronate interconversions: 7, 6
- One carbon pool by folate: 7, 5
- Streptomycin biosynthesis: 6, 5
- Citrate cycle (TCA cycle): 6, 5
- Thiamine metabolism: 6, 5
- Glycerophospholipid metabolism: 5, 2
- Propanoate metabolism: 5, 5
- Vitamin B6 metabolism: 5, 3
- Valine, leucine and isoleucine degradation: 4, 2
- Folate biosynthesis: 4, 3
- Methane metabolism: 4, 3
- Biotin metabolism: 4, 1
- superpathway of chorismate metabolism: 3, 1
- Carbon fixation in photosynthetic organisms: 3, 3
- Nitrogen metabolism: 3, 1
- D-Glutamine and D-glutamate metabolism: 3, 3
- Sulfur metabolism: 3, 1
- ubiquinol-8 biosynthesis (eukaryotic): 3, 0
- superpathway of branched chain amino acid biosynthesis: 3, 0
- glycine biosynthesis II: 3, 0
- mevalonate pathway III (archaea): 3, 0
- Taurine and hypotaurine metabolism: 2, 2
- Inositol phosphate metabolism: 2, 1
- Phenylalanine metabolism: 2, 4
- Phosphonate and phosphinate metabolism: 2, 2
- Riboflavin metabolism: 2, 1
- Pyruvate metabolism: 2, 2
- Lipoic acid metabolism: 2, 1
- Butanoate metabolism: 2, 5
- D-Alanine metabolism: 2, 3
- Glyoxylate and dicarboxylate metabolism: 2, 1
- long-chain fatty acid activation: 2, 4
- Glycerolipid metabolism: 2, 2
- L-methionine biosynthesis I: 2, 0
- 2-aminoethylphosphonate degradation III: 2, 0
- S-adenosyl-L-methionine cycle I: 1, 1
- (aminomethyl)phosphonate degradation: 1, 1
- sporopollenin precursors biosynthesis: 1, 1
- L-lysine biosynthesis I: 1, 1
- glycerol degradation I: 1, 1
- Aminoacyl-tRNA biosynthesis: 1, 1
- Fructose and mannose metabolism: 1, 1
- Glutathione metabolism: 1, 3
- ATP biosynthesis: 1, 8
- Tyrosine metabolism: 1, 1
- Biosynthesis of unsaturated fatty acids: 1, 1
- enterobacterial common antigen biosynthesis: 1, 1
- aerobic respiration I (cytochrome c): 1, 2
- Fatty acid elongation: 1, 1
- Benzoate degradation: 1, 2
- beta-Alanine metabolism: 1, 1
- Aminobenzoate degradation: 1, 2
- superpathway of histidine, purine, and pyrimidine biosynthesis: 1, 1
- superpathway of purine nucleotides de novo biosynthesis II: 1, 1
- base-degraded thiamine salvage: 1, 1
- pyruvate fermentation to acetate and lactate I: 1, 1
- methylerythritol phosphate pathway I: 1, 1
- glucosylglycerate biosynthesis I: 1, 1
- glycogen degradation I: 1, 1
- Lysine degradation: 1, 0
- Tryptophan metabolism: 1, 0
- L-lysine degradation VII: 1, 0
- Fatty Acid Degradation: 1, 0
- poly(ribitol phosphate) wall teichoic acid biosynthesis I (B. subtilis): 1, 0
- Synthesis and degradation of ketone bodies: 1, 0
- rubber biosynthesis: 1, 0
- pyridoxal 5'-phosphate biosynthesis II: 1, 0
- L-cysteine degradation II: 1, 0

Biomass reaction biomass: 0.00719528 Siroheme + 0.00719528 Calomide + 0.00309563 glycerol teichoic acid (n=45), linked, unsubstituted + 0.0251172 Phosphatidylglycerol dioctadecanoyl + 0.00309563 Stearoyllipoteichoic acid (n=24), linked, unsubstituted + 0.00719528 Sulfate + 0.00309563 Stearoyllipoteichoic acid (n=24), linked, glucose substituted + 0.0251172 phosphatidylethanolamine dioctadecanoyl + 0.00719528 Heme + 0.00719528 Putrescine + 0.0251172 Stearoylcardiolipin (B. subtilis) + 0.00719528 Spermidine + 0.00309563 Stearoyllipoteichoic acid (n=24), linked, N-acetyl-D-glucosamine + 0.00309563 glycerol teichoic acid (n=45), linked, D-ala substituted + 0.00309563 tcam + 0.00719528 Ca2+ + 0.00309563 Stearoyllipoteichoic acid (n=24), linked, D-alanine substituted + 0.00309563 glycerol teichoic acid (n=45), linked, glucose substituted + 0.00719528 2-Demethylmenaquinone 8 + 0.0116907 dGTP + 0.00719528 S-Adenosyl-L-methionine + 0.409331 Glycine + 0.176189 L-Phenylalanine + RNA transcription + Protein biosynthesis + 0.161028 L-Proline + 0.00719528 Mn2+ + 0.00719528 Tetrahydrofolate + 0.00719528 FAD + 0.0544956 L-Tryptophan + 0.0151845 TTP + 0.0424026 GTP + 0.11104 L-Tyrosine + 0.186842 L-Threonine + 0.267561 L-Alanine + 0.0261242 CTP + 0.261005 L-Glutamine + 41.2914 ATP + 0.00719528 NADP + 0.056954 L-Cysteine + 0.00719528 Fe2+ + 0.00719528 BIOT + 0.193398 L-Arginine + 0.34746 L-Leucine + 0.00719528 UDP-N-acetylglucosamine + 0.00719528 CoA + 0.00719528 ACP + 0.148326 L-Aspartate + 0.00719528 TPP + 0.00719528 Mg + 0.00309563 Bactoprenyl diphosphate + 0.00719528 NAD + DNA replication + 0.261005 L-Glutamate + 0.00309563 Peptidoglycan polymer (n subunits) + 0.0151845 dATP + 0.00719528 FMN + 0.00719528 K+ + 0.216753 L-Serine + 0.00719528 GSH + 0.00719528 Zn2+ + 0.00719528 Menaquinone 8 + 0.307716 L-Valine + 0.148326 L-Asparagine + 41.257 H+ + 0.0819482 L-Histidine + 0.113498 L-Methionine + 0.00719528 Cl- + 0.0116907 dCTP + 0.00719528 Riboflavin + 0.270429 L-Isoleucine + 0.0282247 UTP + 0.00719528 5-Methyltetrahydrofolate + 0.00719528 fe3 + 0.323695 L-Lysine + 0.00719528 10-Formyltetrahydrofolate + 0.00719528 Ubiquinone-8 + 0.00719528 Co2+ + 0.00719528 Cu2+ + 0.00719528 Pyridoxal phosphate => 0.00719528 Cobinamide + 0.00719528 Dimethylbenzimidazole + Biomass + 41.2498 Phosphate + 0.00719528 apo-ACP + 41.257 ADP + 0.0123825 Peptidoglycan polymer (n-1 subunits) + 45.354 H2O + 0.184897 PPi